Transport, periplasmatic in Acinetobacter baumannii NIPH 60 (part 1 of 2)
Subsystem of AGORA2 Acinetobacter baumannii NIPH 60, a genome-scale metabolic model of Acinetobacter baumannii NIPH 60, version 2.01. It holds 304 reactions.

1. 2-Hydroxyphenylacetate diffusion extracellular to periplasm (2HYOXPLACtex)
   2-Hydroxyphenylacetate [extracellular space] <=> 2-Hydroxyphenylacetate [periplasm]

2. 2-Hydroxyphenylacetate transport in via proton symport reversible, periplasmatic (2HYOXPLACt2rpp)
   2-Hydroxyphenylacetate [periplasm] + H+ [periplasm] <=> 2-Hydroxyphenylacetate [cytosol] + H+ [cytosol]

3. 4-Aminobutanoate diffusion extracellular to periplasm (4ABUTtex)
   4-Aminobutanoate [extracellular space] <=> 4-Aminobutanoate [periplasm]

4. Transport of 4-Aminobutyrate  via Proton Symport, Reversible, periplasmatic (ABUTt2rpp)
   4-Aminobutanoate [periplasm] + H+ [periplasm] <=> 4-Aminobutanoate [cytosol] + H+ [cytosol]

5. 4-hydroxyphenylacetate diffusion extracellular to periplasm (4HPHACtex)
   4-hydroxyphenylacetate [extracellular space] <=> 4-hydroxyphenylacetate [periplasm]

6. hydroxyphenylacetate transport in via proton symporter, periplasmatic (HPACt2rpp)
   4-hydroxyphenylacetate [periplasm] + H+ [periplasm] <=> 4-hydroxyphenylacetate [cytosol] + H+ [cytosol]

7. 7-Aminoclonazepam diffusion extracellular to periplasm (7A_CZPtex)
   7-Aminoclonazepam [extracellular space] <=> 7-Aminoclonazepam [periplasm]

8. 7-Aminoclonazepam transport, reversible, hypothetical reaction, periplasmatic (t7ACZPpp)
   7-Aminoclonazepam [periplasm] <=> 7-Aminoclonazepam [cytosol]

9. acetoacetate diffusion extracellular to periplasm (ACACtex)
   Acetoacetate [extracellular space] <=> Acetoacetate [periplasm]

10. Acetoacetate Transport via Proton Symport, periplasmatic (ACACt2pp)
   Acetoacetate [periplasm] + H+ [periplasm] <=> Acetoacetate [cytosol] + H+ [cytosol]

11. acetaldehyde diffusion extracellular to periplasm (ACALDtex)
   Acetaldehyde [extracellular space] <=> Acetaldehyde [periplasm]

12. Acetaldehyde Reversible Transport, periplasmatic (ACALDtpp)
   Acetaldehyde [periplasm] <=> Acetaldehyde [cytosol]

13. N-acetyl-D-glucosamine diffusion extracellular to periplasm (ACGAMtex)
   N-acetyl-D-glucosamine [extracellular space] <=> N-acetyl-D-glucosamine [periplasm]

14. N-Acetyl-D-glucosamine transport via PEP:Pyr PTS, periplasmatic (ACGAptspp)
   N-acetyl-D-glucosamine [periplasm] + Phosphoenolpyruvate [cytosol] => N-acetyl-D-glucosamine 6-phosphate(2-) [cytosol] + Pyruvate [cytosol]

15. acetate diffusion extracellular to periplasm (ACtex)
   Acetate [extracellular space] <=> Acetate [periplasm]

16. acetate transporter, periplasmatic (ACtrpp)
   Acetate [periplasm] <=> Acetate [cytosol]

17. Adenine diffusion extracellular to periplasm (ADEtex)
   Adenine [extracellular space] <=> Adenine [periplasm]

18. Adenosine diffusion extracellular to periplasm (ADNtex)
   Adenosine [extracellular space] <=> Adenosine [periplasm]

19. Adenosine Transport Cnt3, periplasmatic (ADNCNT3tcpp)
   Adenosine [periplasm] + H+ [periplasm] <=> Adenosine [cytosol] + H+ [cytosol]

20. Adenosylcobalamin diffusion extracellular to periplasm (ADOCBLtex)
   Adenosylcobalamin [extracellular space] <=> Adenosylcobalamin [periplasm]

21. Adenosylcobalamin transport via ABC system, periplasmatic (ADOCBLabcpp)
   Adenosylcobalamin [periplasm] + ATP [cytosol] + H2O [cytosol] => Adenosylcobalamin [cytosol] + ADP [cytosol] + H+ [cytosol] + phosphate [cytosol]

22. 2-Oxoglutarate diffusion extracellular to periplasm (AKGtex)
   2-Oxoglutarate [extracellular space] <=> 2-Oxoglutarate [periplasm]

23. 2-oxoglutarate reversible transport via symport, periplasmatic (AKGt2rpp)
   2-Oxoglutarate [periplasm] + H+ [periplasm] <=> 2-Oxoglutarate [cytosol] + H+ [cytosol]

24. L-alanyl-L-aspartate diffusion extracellular to periplasm (ALAASPtex)
   L-alanyl-L-aspartate [extracellular space] <=> L-alanyl-L-aspartate [periplasm]

25. L-alanyl-L-aspartate transport via ABC system, periplasmatic (ALAASPabcpp)
   L-alanyl-L-aspartate [periplasm] + ATP [cytosol] + H2O [cytosol] => ADP [cytosol] + L-alanyl-L-aspartate [cytosol] + H+ [cytosol] + phosphate [cytosol]

26. L-alanyl-L-glutamine diffusion extracellular to periplasm (ALAGLNtex)
   L-alanyl-L-glutamine [extracellular space] <=> L-alanyl-L-glutamine [periplasm]

27. L-alanyl-L-glutamine transport via ABC system, periplasmatic (ALAGLNabcpp)
   L-alanyl-L-glutamine [periplasm] + ATP [cytosol] + H2O [cytosol] => ADP [cytosol] + L-alanyl-L-glutamine [cytosol] + H+ [cytosol] + phosphate [cytosol]

28. L-alanyl-L-glutamate diffusion extracellular to periplasm (ALAGLUtex)
   L-alanyl-L-glutamate [extracellular space] <=> L-alanyl-L-glutamate [periplasm]

29. L-alanyl-L-glutamate transport via ABC system, periplasmatic (ALAGLUabcpp)
   L-alanyl-L-glutamate [periplasm] + ATP [cytosol] + H2O [cytosol] => ADP [cytosol] + L-alanyl-L-glutamate [cytosol] + H+ [cytosol] + phosphate [cytosol]

30. L-alanylglycine diffusion extracellular to periplasm (ALAGLYtex)
   L-alanylglycine [extracellular space] <=> L-alanylglycine [periplasm]

31. L-alanylglycine transport via ABC system, periplasmatic (ALAGLYabcpp)
   L-alanylglycine [periplasm] + ATP [cytosol] + H2O [cytosol] => ADP [cytosol] + L-alanylglycine [cytosol] + H+ [cytosol] + phosphate [cytosol]

32. L-alanyl-L-histidine diffusion extracellular to periplasm (ALAHIStex)
   L-alanyl-L-histidine [extracellular space] <=> L-alanyl-L-histidine [periplasm]

33. L-alanyl-L-histidine transport via ABC system, periplasmatic (ALAHISabcpp)
   L-alanyl-L-histidine [periplasm] + ATP [cytosol] + H2O [cytosol] => ADP [cytosol] + L-alanyl-L-histidine [cytosol] + H+ [cytosol] + phosphate [cytosol]

34. L-alanyl-L-leucine diffusion extracellular to periplasm (ALALEUtex)
   L-alanyl-L-leucine [extracellular space] <=> L-alanyl-L-leucine [periplasm]

35. L-alanyl-L-leucine transport via ABC system, periplasmatic (ALALEUabcpp)
   L-alanyl-L-leucine [periplasm] + ATP [cytosol] + H2O [cytosol] => ADP [cytosol] + L-alanyl-L-leucine [cytosol] + H+ [cytosol] + phosphate [cytosol]

36. L-alanyl-L-threonine diffusion extracellular to periplasm (ALATHRtex)
   L-alanyl-L-threonine [extracellular space] <=> L-alanyl-L-threonine [periplasm]

37. L-alanyl-L-threonine transport via ABC system, periplasmatic (ALATHRabcpp)
   L-alanyl-L-threonine [periplasm] + ATP [cytosol] + H2O [cytosol] => ADP [cytosol] + L-alanyl-L-threonine [cytosol] + H+ [cytosol] + phosphate [cytosol]

38. D-alanine diffusion extracellular to periplasm (ALA_Dtex)
   D-alanine [extracellular space] <=> D-alanine [periplasm]

39. D-Alanine Transport via Proton Symport, periplasmatic (DALAt2rpp)
   D-alanine [periplasm] + H+ [periplasm] <=> D-alanine [cytosol] + H+ [cytosol]

40. L-alanine diffusion extracellular to periplasm (ALA_Ltex)
   L-alanine [extracellular space] <=> L-alanine [periplasm]

41. Transport of Alanine via Pat4, periplasmatic (ALAPAT4tepp)
   L-alanine [periplasm] <=> L-alanine [cytosol]

42. L-alanine transport in via proton symport, periplasmatic (ALAt2pp)
   L-alanine [periplasm] + H+ [periplasm] => L-alanine [cytosol] + H+ [cytosol]

43. Alanine-Sodium Symporter, periplasmatic (ALAt4pp)
   L-alanine [periplasm] + Sodium [periplasm] => L-alanine [cytosol] + Sodium [cytosol]

44. 7-Amino Nitrozepam diffusion extracellular to periplasm (ANZPtex)
   7-Amino Nitrozepam [extracellular space] <=> 7-Amino Nitrozepam [periplasm]

45. 7-Amino Nitrozepam transport, reversible, hypothetical reaction, periplasmatic (tANZPpp)
   7-Amino Nitrozepam [periplasm] <=> 7-Amino Nitrozepam [cytosol]

46. Arbutin diffusion extracellular to periplasm (ARBTtex)
   Arbutin [extracellular space] <=> Arbutin [periplasm]

47. arbutin transport via PEP:Pyr PTS, periplasmatic (ARBTptspp)
   Arbutin [periplasm] + Phosphoenolpyruvate [cytosol] => Arbutin 6-phosphate [cytosol] + Pyruvate [cytosol]

48. L-arginine diffusion extracellular to periplasm (ARG_Ltex)
   L-arginine [extracellular space] <=> L-arginine [periplasm]

49. L arginine transport in via proton symport, periplasmatic (ARGt2pp)
   L-arginine [periplasm] + H+ [periplasm] => L-arginine [cytosol] + H+ [cytosol]

50. Y+Lat2 Utilized Transport, periplasmatic (r1667pp)
   L-arginine [periplasm] + Ornithine [cytosol] <=> L-arginine [cytosol] + Ornithine [periplasm]

51. ornithine transport via ABC system, periplasmatic (ORNabcpp), EC 3.6.3.21
   ATP [cytosol] + H2O [cytosol] + Ornithine [periplasm] => ADP [cytosol] + H+ [cytosol] + Ornithine [cytosol] + phosphate [cytosol]

52. Ornithine diffusion extracellular to periplasm (ORNtex)
   Ornithine [extracellular space] <=> Ornithine [periplasm]

53. L-aspartate diffusion extracellular to periplasm (ASP_Ltex)
   L-aspartate [extracellular space] <=> L-aspartate [periplasm]

54. L-aspartate transport via ABC system, periplasmatic (ASPabcpp), EC 3.6.3.21
   L-aspartate [periplasm] + ATP [cytosol] + H2O [cytosol] => ADP [cytosol] + L-aspartate [cytosol] + H+ [cytosol] + phosphate [cytosol]

55. L-aspartate reversible transport via proton symport, periplasmatic (ASPt2rpp)
   L-aspartate [periplasm] + H+ [periplasm] <=> L-aspartate [cytosol] + H+ [cytosol]

56. Aspartate transport via proton symport (2 H) irreversible, periplasmatic (ASPt2_2ipp)
   L-aspartate [periplasm] + 2 H+ [periplasm] => L-aspartate [cytosol] + 2 H+ [cytosol]

57. (R)-3-hydroxybutyrate diffusion extracellular to periplasm (BHBtex)
   (R)-3-hydroxybutyrate [extracellular space] <=> (R)-3-hydroxybutyrate [periplasm]

58. Transport of (R)-3-hydroxybutanoate [extraorganism-cytosol](passive), periplasmatic (BHBtppp)
   (R)-3-hydroxybutyrate [periplasm] <=> (R)-3-hydroxybutyrate [cytosol]

59. butanesulfonate diffusion extracellular to periplasm (BUTSO3tex)
   butanesulfonate [extracellular space] <=> butanesulfonate [periplasm]

60. butanesulfonate transport via ABC system, periplasmatic (BUTSO3abcpp)
   ATP [cytosol] + butanesulfonate [periplasm] + H2O [cytosol] => ADP [cytosol] + butanesulfonate [cytosol] + H+ [cytosol] + phosphate [cytosol]

61. butyrate diffusion extracellular to periplasm (BUTtex)
   Butyrate [extracellular space] <=> Butyrate [periplasm]

62. Butyrate Transport via Proton Symport, Reversible, periplasmatic (BUTt2rpp)
   Butyrate [periplasm] + H+ [periplasm] <=> Butyrate [cytosol] + H+ [cytosol]

63. calcium(2+) diffusion extracellular to periplasm (CA2tex), EC 3.6.3.8
   calcium(2+) [extracellular space] <=> calcium(2+) [periplasm]

64. Calcium transport via proton antiport, irreversible, periplasmatic (CAt4ipp)
   calcium(2+) [periplasm] + H+ [cytosol] => calcium(2+) [cytosol] + H+ [periplasm]

65. Cob(I)alamin diffusion extracellular to periplasm (CBL1tex)
   Cob(I)alamin [extracellular space] <=> Cob(I)alamin [periplasm]

66. Cob(1)alamin transport via ABC system, periplasmatic (CBL1abcpp), EC 3.6.3.33
   ATP [cytosol] + Cob(I)alamin [periplasm] + H2O [cytosol] => ADP [cytosol] + Cob(I)alamin [cytosol] + H+ [cytosol] + phosphate [cytosol]

67. Cob(II)alamin diffusion extracellular to periplasm (CBL2tex)
   Cob(II)alamin [extracellular space] <=> Cob(II)alamin [periplasm]

68. Cob(II)alamin transport via ABC system, periplasmatic (CBL2abcpp)
   ATP [cytosol] + Cob(II)alamin [periplasm] + H2O [cytosol] => ADP [cytosol] + Cob(II)alamin [cytosol] + H+ [cytosol] + phosphate [cytosol]

69. cadmium transport out via ABC system, periplasmatic (CD2abc1pp)
   ATP [cytosol] + Cadmium [cytosol] + H2O [cytosol] => ADP [cytosol] + Cadmium [periplasm] + H+ [cytosol] + phosphate [cytosol]

70. cadmium transport out via antiport, reversible, periplasmatic (CD2t6rpp)
   Cadmium [cytosol] + H+ [periplasm] + potassium [periplasm] <=> Cadmium [periplasm] + H+ [cytosol] + potassium [cytosol]

71. Cadmium diffusion extracellular to periplasm (CD2tex)
   Cadmium [extracellular space] <=> Cadmium [periplasm]

72. potassium transport via uniport reversible (facilitated diffusion), periplasmatic (Kt1rpp)
   potassium [periplasm] <=> potassium [cytosol]

73. potassium proton antiporter irreversible, periplasmatic (Kt3pp)
   H+ [periplasm] + potassium [cytosol] => H+ [cytosol] + potassium [periplasm]

74. potassium diffusion extracellular to periplasm (Ktex)
   potassium [extracellular space] <=> potassium [periplasm]

75. ZN2t4, periplasmatic (ZN2t4pp)
   H+ [periplasm] + potassium [periplasm] + Zinc [cytosol] <=> H+ [cytosol] + potassium [cytosol] + Zinc [periplasm]

76. Zinc diffusion extracellular to periplasm (ZN2tex)
   Zinc [extracellular space] <=> Zinc [periplasm]

77. zinc transport via ABC system, periplasmatic (ZNabcpp), EC 3.6.3.5
   ATP [cytosol] + H2O [cytosol] + Zinc [periplasm] => ADP [cytosol] + H+ [cytosol] + phosphate [cytosol] + Zinc [cytosol]

78. L-cysteinylglycine diffusion extracellular to periplasm (CGLYtex)
   L-cysteinylglycine [extracellular space] <=> L-cysteinylglycine [periplasm]

79. L-cysteinylglycine transport via ABC system, periplasmatic (CGLYabcpp)
   ATP [cytosol] + L-cysteinylglycine [periplasm] + H2O [cytosol] => ADP [cytosol] + L-cysteinylglycine [cytosol] + H+ [cytosol] + phosphate [cytosol]

80. Chloramphenicol diffusion extracellular to periplasm (CHLPHNCLtex)
   Chloramphenicol [extracellular space] <=> Chloramphenicol [periplasm]

81. Chloramphenicol transport, reversible, hypothetical reaction, periplasmatic (tCAPpp)
   Chloramphenicol [periplasm] <=> Chloramphenicol [cytosol]

82. Choline diffusion extracellular to periplasm (CHOLtex)
   Choline [extracellular space] <=> Choline [periplasm]

83. choline transport via proton symport, reversible, periplasmatic (CHLt2rpp)
   Choline [periplasm] + H+ [periplasm] <=> Choline [cytosol] + H+ [cytosol]

84. Citrate diffusion extracellular to periplasm (CITtex)
   Citrate [extracellular space] <=> Citrate [periplasm]

85. iron (III) dicitrate transport via ABC system, periplasmatic (FEDCabcpp)
   ATP [cytosol] + 2 Citrate [periplasm] + Fe3+ [periplasm] + H2O [cytosol] => ADP [cytosol] + 2 Citrate [cytosol] + Fe3+ [cytosol] + H+ [cytosol] + phosphate [cytosol]

86. Chloride diffusion extracellular to periplasm (CLtex)
   Chloride [extracellular space] <=> Chloride [periplasm]

87. Major Facilitator(MFS) TCDB:2.A.1.14.6, periplasmatic (r2137pp)
   Chloride [periplasm] <=> Chloride [cytosol]

88. carbon dioxide diffusion extracellular to periplasm (CO2tex)
   CO2 [extracellular space] <=> CO2 [periplasm]

89. CO2 Transporter via Diffusion, periplasmatic (CO2tpp)
   CO2 [periplasm] <=> CO2 [cytosol]

90. Co2+ diffusion extracellular to periplasm (COBALT2tex)
   Co2+ [extracellular space] <=> Co2+ [periplasm]

91. cobalt transport in/out via permease (no H+), periplasmatic (COBALTt5pp)
   Co2+ [cytosol] <=> Co2+ [periplasm]

92. Cu2+ diffusion extracellular to periplasm (CU2tex)
   Cu2+ [extracellular space] <=> Cu2+ [periplasm]

93. Copper transport via ABC system, periplasmatic (Cuabcpp)
   ATP [cytosol] + Cu2+ [periplasm] + H2O [cytosol] => ADP [cytosol] + Cu2+ [cytosol] + H+ [cytosol] + phosphate [cytosol]

94. Copper export via ATPase, periplasmatic (Cut1pp)
   ATP [cytosol] + Cu2+ [cytosol] + H2O [cytosol] => ADP [cytosol] + Cu2+ [periplasm] + H+ [cytosol] + phosphate [cytosol]

95. Clonazepam diffusion extracellular to periplasm (CZPtex)
   Clonazepam [extracellular space] <=> Clonazepam [periplasm]

96. Clonazepam transport, reversible, hypothetical reaction, periplasmatic (tCZPpp)
   Clonazepam [periplasm] <=> Clonazepam [cytosol]

97. ethanesulfonate diffusion extracellular to periplasm (ETHSO3tex)
   ethanesulfonate [extracellular space] <=> ethanesulfonate [periplasm]

98. ethanesulfonate transport via ABC system, periplasmatic (ETHSO3abcpp)
   ATP [cytosol] + ethanesulfonate [periplasm] + H2O [cytosol] => ADP [cytosol] + ethanesulfonate [cytosol] + H+ [cytosol] + phosphate [cytosol]

99. ethanol diffusion extracellular to periplasm (ETOHtex)
   Ethanol [extracellular space] <=> Ethanol [periplasm]

100. ethanol reversible transport via proton symport, periplasmatic (ETOHt2rpp)
   Ethanol [periplasm] + H+ [periplasm] <=> Ethanol [cytosol] + H+ [cytosol]

101. Fe2+ diffusion extracellular to periplasm (FE2tex)
   Fe2+ [extracellular space] <=> Fe2+ [periplasm]

102. iron (II) transport via ABC system, periplasmatic (FE2abcpp)
   ATP [cytosol] + Fe2+ [periplasm] + H2O [cytosol] => ADP [cytosol] + Fe2+ [cytosol] + H+ [cytosol] + phosphate [cytosol]

103. Fe3+ diffusion extracellular to periplasm (FE3tex)
   Fe3+ [extracellular space] <=> Fe3+ [periplasm]

104. iron (III) transport via ABC system, periplasmatic (FE3abcpp), EC 3.6.3.30
   ATP [cytosol] + Fe3+ [periplasm] + H2O [cytosol] => ADP [cytosol] + Fe3+ [cytosol] + H+ [cytosol] + phosphate [cytosol]

105. Ferrichrome diffusion extracellular to periplasm (FECRMtex)
   Ferrichrome [extracellular space] <=> Ferrichrome [periplasm]

106. Ferrichrome transport via ABC module, periplasmatic (FECRMabcpp), EC 3.6.3.34
   ATP [cytosol] + Ferrichrome [periplasm] + H2O [cytosol] => ADP [cytosol] + Ferrichrome [cytosol] + H+ [cytosol] + phosphate [cytosol]

107. D-Fructose diffusion extracellular to periplasm (FRUtex)
   D-Fructose [extracellular space] <=> D-Fructose [periplasm]

108. D-fructose transport via PEP:Pyr PTS, periplasmatic (FRUptspp)
   D-Fructose [periplasm] + Phosphoenolpyruvate [cytosol] => D-Fructose 1-phosphate [cytosol] + Pyruvate [cytosol]

109. Fumarate diffusion extracellular to periplasm (FUMtex)
   Fumarate [extracellular space] <=> Fumarate [periplasm]

110. Fumarate transport via proton symport (2 H), periplasmatic (FUMt2_2pp)
   Fumarate [periplasm] + 2 H+ [periplasm] => Fumarate [cytosol] + 2 H+ [cytosol]

111. D-Galactonate diffusion extracellular to periplasm (GALCTN_Dtex)
   D-Galactonate [extracellular space] <=> D-Galactonate [periplasm]

112. D-galactonate transport via proton symport, reversible, periplasmatic (GALCTNt2rpp)
   D-Galactonate [periplasm] + H+ [periplasm] <=> D-Galactonate [cytosol] + H+ [cytosol]

113. D-Galactarate diffusion extracellular to periplasm (GALCT_Dtex)
   D-Galactarate [extracellular space] <=> D-Galactarate [periplasm]

114. galactarate transport in via proton symport, periplasmatic (GALACtpp)
   D-Galactarate [periplasm] + H+ [periplasm] <=> D-Galactarate [cytosol] + H+ [cytosol]

115. galactitol diffusion extracellular to periplasm (GALTtex)
   galactitol [extracellular space] <=> galactitol [periplasm]

116. Galactitol transport via PEP:Pyr PTS, periplasmatic (GALTptspp)
   galactitol [periplasm] + Phosphoenolpyruvate [cytosol] => Galactitol 1-phosphate [cytosol] + Pyruvate [cytosol]

117. D-Glucosamine diffusion extracellular to periplasm (GAMtex)
   D-Glucosamine [extracellular space] <=> D-Glucosamine [periplasm]

118. D-glucosamine transport via PEP:Pyr PTS, periplasmatic (GAMptspp)
   D-Glucosamine [periplasm] + Phosphoenolpyruvate [cytosol] => D-Glucosamine 6-phosphate [cytosol] + Pyruvate [cytosol]

119. glycolaldehyde diffusion extracellular to periplasm (GCALDtex)
   glycolaldehyde [extracellular space] <=> glycolaldehyde [periplasm]

120. Glycoaldehydye reversible transport, periplasmatic (GCALDtpp)
   glycolaldehyde [periplasm] <=> glycolaldehyde [cytosol]

121. D-gluconate diffusion extracellular to periplasm (GLCNtex)
   D-gluconate [extracellular space] <=> D-gluconate [periplasm]

122. D-glucarate(2-) diffusion extracellular to periplasm (GLCRtex)
   D-glucarate(2-) [extracellular space] <=> D-glucarate(2-) [periplasm]

123. glucarate transport in via proton symport, periplasmatic (GLCRt2pp)
   D-glucarate(2-) [periplasm] + H+ [periplasm] <=> D-glucarate(2-) [cytosol] + H+ [cytosol]

124. D-glucose diffusion extracellular to periplasm (GLC_Dtex)
   D-glucose [extracellular space] <=> D-glucose [periplasm]

125. D-glucose transport via PEP:Pyr PTS, periplasmatic (GLCptspp)
   D-glucose [periplasm] + Phosphoenolpyruvate [cytosol] => D-Glucose 6-phosphate [cytosol] + Pyruvate [cytosol]

126. L-glutamate diffusion extracellular to periplasm (GLU_Ltex)
   L-glutamate [extracellular space] <=> L-glutamate [periplasm]

127. L-glutamate transport via ABC system, periplasmatic (GLUabcpp), EC 3.6.3.21
   ATP [cytosol] + L-glutamate [periplasm] + H2O [cytosol] => ADP [cytosol] + L-glutamate [cytosol] + H+ [cytosol] + phosphate [cytosol]

128. L-glutamate transport via proton symport, reversible, periplasmatic (GLUt2rpp)
   L-glutamate [periplasm] + H+ [periplasm] <=> L-glutamate [cytosol] + H+ [cytosol]

129. Na+/glutamate symport (reversible), periplasmatic (GLUt4rpp)
   L-glutamate [periplasm] + Sodium [periplasm] <=> L-glutamate [cytosol] + Sodium [cytosol]

130. Glycyl-L-asparagine diffusion extracellular to periplasm (GLYASNtex)
   Glycyl-L-asparagine [extracellular space] <=> Glycyl-L-asparagine [periplasm]

131. Glycyl-L-asparagine transport via ABC system, periplasmatic (GLYASNabcpp)
   ATP [cytosol] + Glycyl-L-asparagine [periplasm] + H2O [cytosol] => ADP [cytosol] + Glycyl-L-asparagine [cytosol] + H+ [cytosol] + phosphate [cytosol]

132. Glycyl-L-aspartate diffusion extracellular to periplasm (GLYASPtex)
   Glycyl-L-aspartate [extracellular space] <=> Glycyl-L-aspartate [periplasm]

133. Glycyl-L-aspartate transport via ABC system, periplasmatic (GLYASPabcpp)
   ATP [cytosol] + Glycyl-L-aspartate [periplasm] + H2O [cytosol] => ADP [cytosol] + Glycyl-L-aspartate [cytosol] + H+ [cytosol] + phosphate [cytosol]

134. glycine betaine diffusion extracellular to periplasm (GLYBtex)
   glycine betaine [extracellular space] <=> glycine betaine [periplasm]

135. Glycine betaine transport via ABC system, periplasmatic (GLYBabcpp)
   ATP [cytosol] + glycine betaine [periplasm] + H2O [cytosol] => ADP [cytosol] + glycine betaine [cytosol] + H+ [cytosol] + phosphate [cytosol]

136. Glycine betaine transport via proton symport, reversible, periplasmatic (GLYBt2rpp)
   glycine betaine [periplasm] + H+ [periplasm] <=> glycine betaine [cytosol] + H+ [cytosol]

137. Gly-Cys diffusion extracellular to periplasm (GLYCYStex)
   Gly-Cys [extracellular space] <=> Gly-Cys [periplasm]

138. Gly-Cys ABC transporter, periplasmatic (GLYCYSabcpp)
   ATP [cytosol] + Gly-Cys [periplasm] + H2O [cytosol] => ADP [cytosol] + Gly-Cys [cytosol] + H+ [cytosol] + phosphate [cytosol]

139. Glycyl-L-glutamine diffusion extracellular to periplasm (GLYGLNtex)
   Glycyl-L-glutamine [extracellular space] <=> Glycyl-L-glutamine [periplasm]

140. Glycyl-L-glutamine transport via ABC system, periplasmatic (GLYGLNabcpp)
   ATP [cytosol] + Glycyl-L-glutamine [periplasm] + H2O [cytosol] => ADP [cytosol] + Glycyl-L-glutamine [cytosol] + H+ [cytosol] + phosphate [cytosol]

141. Glycyl-L-glutamate diffusion extracellular to periplasm (GLYGLUtex)
   Glycyl-L-glutamate [extracellular space] <=> Glycyl-L-glutamate [periplasm]

142. Glycyl-L-glutamate transport via ABC system, periplasmatic (GLYGLUabcpp)
   ATP [cytosol] + Glycyl-L-glutamate [periplasm] + H2O [cytosol] => ADP [cytosol] + Glycyl-L-glutamate [cytosol] + H+ [cytosol] + phosphate [cytosol]

143. Glycylleucine diffusion extracellular to periplasm (GLYLEUtex)
   Glycylleucine [extracellular space] <=> Glycylleucine [periplasm]

144. Transport of Glycylleucine by the Apical Pept1 Amino Acid Transporters, periplasmatic (GLYLEUPEPT1tcpp)
   Glycylleucine [periplasm] + H+ [periplasm] => Glycylleucine [cytosol] + H+ [cytosol]

145. Glycyl-L-methionine diffusion extracellular to periplasm (GLYMETtex)
   Glycyl-L-methionine [extracellular space] <=> Glycyl-L-methionine [periplasm]

146. Glycyl-L-methionine transport via ABC system, periplasmatic (GLYMETabcpp)
   ATP [cytosol] + Glycyl-L-methionine [periplasm] + H2O [cytosol] => ADP [cytosol] + Glycyl-L-methionine [cytosol] + H+ [cytosol] + phosphate [cytosol]

147. Glycylphenylalanine diffusion extracellular to periplasm (GLYPHEtex)
   Glycylphenylalanine [extracellular space] <=> Glycylphenylalanine [periplasm]

148. Glycyl-L-phenylalanine transport via ABC system, periplasmatic (GLYPHEabcpp)
   ATP [cytosol] + Glycylphenylalanine [periplasm] + H2O [cytosol] => ADP [cytosol] + Glycylphenylalanine [cytosol] + H+ [cytosol] + phosphate [cytosol]